One subsystem of Path2Models BMID000000140896, a genome-scale metabolic model of Streptococcus pneumoniae serotype A19 (strain TCH8431): 12 reactions and 19 genes.
The model assigns no subsystems; reactions are grouped by the KEGG pathway of their KEGG reaction, so a group may be only a fragment of its pathway. Arrows are two-way because the pipeline did not curate directions.

1. ATP:thiamine-diphosphate phosphotransferase, EC 2.7.4.15, 2.7.6.2
   Thiamin triphosphate + ADP <=> ATP + Thiamine diphosphate  (intracellular)
   Genes: HMPREF0837_12250
   KEGG R00616

2. ATP:thiamine diphosphotransferase, EC 2.7.6.2
   H(+) + AMP + Thiamine diphosphate <=> ATP + Thiamine  (intracellular)
   Genes: HMPREF0837_12250
   KEGG R00619

3. Thiamin hydrolase, EC 3.5.99.2
   H2O + Thiamine <=> H(+) + 4-amino-5-hydroxymethyl-2-methylpyrimidine + 5-(2-hydroxyethyl)-4-methylthiazole  (intracellular)
   Genes: HMPREF0837_11006
   KEGG R02133

4. ATP:4-amino-5-hydroxymethyl-2-methylpyrimidine 5-phosphotransferase, EC 2.7.1.49
   H(+) + ADP + 4-amino-2-methyl-5-phosphonatomethylpyrimidine(2-) <=> ATP + 4-amino-5-hydroxymethyl-2-methylpyrimidine  (intracellular)
   Genes: HMPREF0837_11010 or MetaCyc_GH2H_1042_MONOMER
   KEGG R03471

5. ATP:4-methyl-5-(2-hydroxyethyl)-thiazole 2-phosphotransferase, EC 2.7.1.50
   H(+) + ADP + 4-methyl-5-(2-phosphonatooxyethyl)thiazole(2-) <=> ATP + 5-(2-hydroxyethyl)-4-methylthiazole  (intracellular)
   Genes: HMPREF0837_11001 or HMPREF0837_11008 or MetaCyc_GH2H_1033_MONOMER or MetaCyc_GH2H_1040_MONOMER
   KEGG R04448

6. Thiamin-triphosphate phosphohydrolase, EC 3.6.1.28
   Thiamin triphosphate + H2O <=> H(+) + Thiamine diphosphate + phosphate  (intracellular)
   Genes: HMPREF0837_12250
   KEGG R00618

7. ATP:thiamin-phosphate phosphotransferase, EC 2.7.4.16
   ATP + thiamine(1+) monophosphate(2-) <=> ADP + Thiamine diphosphate  (intracellular)
   Genes: MetaCyc_GH2H_1646_MONOMER
   KEGG R00617

8. L-cysteine:[ThiI] sulfurtransferase, EC 2.8.1.7
   L-cysteine zwitterion + [Enzyme]-cysteine <=> L-alanine zwitterion + [Enzyme]-S-sulfanylcysteine  (intracellular)
   Genes: HMPREF0837_11389 or HMPREF0837_11612 or HMPREF0837_11623
   KEGG R07460

9. R07461
   [Enzyme]-S-sulfanylcysteine + C15813 <=> C15814  (intracellular)
   Genes: HMPREF0837_11611
   KEGG R07461

10. ATP:4-amino-2-methyl-5-phosphomethylpyrimidine phosphotransferase, EC 2.7.4.7
   2-Methyl-4-amino-5-hydroxymethylpyrimidine diphosphate + ADP <=> ATP + 4-amino-2-methyl-5-phosphonatomethylpyrimidine(2-)  (intracellular)
   Genes: HMPREF0837_11010 or MetaCyc_GH2H_1042_MONOMER or MetaCyc_GH2H_1872_MONOMER
   KEGG R04509

11. 2-methyl-4-amino-5-hydroxymethylpyrimidine-diphosphate:4-methyl-5-(2-phosphoethyl)-thiazole 2-methyl-4-aminopyridine-5-methenyltransferase, EC 2.5.1.3
   H(+) + 2-Methyl-4-amino-5-hydroxymethylpyrimidine diphosphate + 4-methyl-5-(2-phosphonatooxyethyl)thiazole(2-) <=> diphosphate(3-) + thiamine(1+) monophosphate(2-)  (intracellular)
   Genes: HMPREF0837_11002 or HMPREF0837_11009 or MetaCyc_GH2H_1034_MONOMER or MetaCyc_GH2H_1041_MONOMER
   KEGG R03223

12. 1-Deoxy-D-xylulose-5-phosphate pyruvate-lyase (carboxylating), EC 2.2.1.7
   H(+) + pyruvate + D-glyceraldehyde 3-phosphate <=> CO(2) + 1-deoxy-D-xylulose 5-phosphate(2-)  (intracellular)
   Genes: MetaCyc_GH2H_147_MONOMER
   KEGG R05636

Genes: HMPREF0837_12250, HMPREF0837_11006, HMPREF0837_11611, HMPREF0837_11389, HMPREF0837_11612, HMPREF0837_11623, HMPREF0837_11001, HMPREF0837_11008, MetaCyc_GH2H_1033_MONOMER, MetaCyc_GH2H_1040_MONOMER, HMPREF0837_11010, MetaCyc_GH2H_1042_MONOMER, MetaCyc_GH2H_1872_MONOMER, HMPREF0837_11002, HMPREF0837_11009, MetaCyc_GH2H_1034_MONOMER, MetaCyc_GH2H_1041_MONOMER, MetaCyc_GH2H_147_MONOMER, MetaCyc_GH2H_1646_MONOMER

Subsystem: Thiamine metabolism